One subsystem of Gut microbiome atlas model msp_0568, a genome-scale metabolic model of Prevotella sp. CAG:1124 (metagenomic species pangenome msp_0568): 12 reactions.
The model file names no subsystems; reactions are grouped by the subsystem or pathway that their identifiers have in BiGG, VMH, KEGG or MetaCyc, so a group may be only a fragment of its pathway.

- NADPH + H+ + Cortisone -> NADP + Cortisol in the cytosol. Cortisol:NADP+ 11-oxidoreductase (EC 1.1.1.146), no gene assigned.
- H2O + Dehydroepiandrosterone sulfate -> Sulfate + H+ + DHA in the cytosol. 3beta-Hydroxyandrost-5-en-17-one 3-sulfate sulfohydrolase (EC 3.1.6.2), no gene assigned.
- Sulfate + Cholesterol <-> H2O + Cholesterol sulfate in the cytosol. Cholesterol-sulfate sulfohydrolase (EC 3.1.6.2), no gene assigned.
- Sulfate + Pregnenolone <-> H2O + Pregnenolone sulfate in the cytosol. Pregnenolone-sulfate sulfohydrolase (EC 3.1.6.2), no gene assigned.
- NADP + Corticosterone <-> NADPH + H+ + 11-Dehydrocorticosterone in the cytosol. Corticosterone:NADP+ 11-oxidoreductase (EC 1.1.1.146), no gene assigned.
- H2O + Estrone 3-sulfate -> Sulfate + H+ + Estrone in the cytosol. Estrone 3-sulfate sulfohydrolase (EC 3.1.6.1), no gene assigned.
- NADP + 4-Androsten-11beta-ol-3,17-dione <-> NADPH + H+ + Adrenosterone in the cytosol. 11beta-Hydroxyandrost-4-ene-3,17-dione:NADP+ 11-oxidoreductase (EC 1.1.1.146), no gene assigned.
- NADH + H+ + Urocortisone -> NAD + Cortolone in the cytosol. Cortolone:NAD+ oxidoreductase (EC 1.1.1.53), no gene assigned.
- NADH + H+ + Urocortisol -> NAD + Cortol in the cytosol. Cortol:NAD+ oxidoreductase (EC 1.1.1.53), no gene assigned.
- NADP + Tetrahydrocorticosterone <-> NADPH + H+ + 5beta-Pregnane-3alpha,21-diol-11,20-dione in the cytosol. Tetrahydrocorticosterone:NADP+ 11-oxidoreductase (EC 1.1.1.146), no gene assigned.
- NADH + H+ + 5beta-Pregnane-3alpha,21-diol-11,20-dione -> NAD + 3alpha,20alpha,21-Trihydroxy-5beta-pregnane-11-one in the cytosol. 3alpha,20alpha,21-Trihydroxy-5beta-pregnane-11-one:NAD+ (EC 1.1.1.53), no gene assigned.
- NADH + H+ + 3alpha-Hydroxy-5beta-pregnane-20-one -> NAD + Diol in the cytosol. Pregnanediol:NAD+ oxidoreductase (EC 1.1.1.53), no gene assigned.

Subsystem: Steroid hormone biosynthesis